KBase model GCF_001729485.1, a genome-scale metabolic model of Streptomyces lydicus: subsystems with one or two reactions
The model file names no subsystems; reactions are grouped by the subsystem or pathway that their identifiers have in BiGG, VMH, KEGG or MetaCyc, so a group may be only a fragment of its pathway.

Biosynthesis of siderophore group nonribosomal peptides
1. Isochorismate pyruvate-hydrolase, EC 3.3.2.1
   H2O + Isochorismate → Pyruvate + 2,3-Dihydroxy-2,3-dihydrobenzoate  (cytosol)
   Genes: SL103_RS13925 and SL103_RS15550 and SL103_RS25620 and SL103_RS21585

Cysteine Metabolism
1. Sulfate adenyltransferase
   H2O + ATP + GTP + Sulfate ⇌ Phosphate + PPi + GDP + H+ + APS  (cytosol)
   Genes: SL103_RS25790 and SL103_RS25785
2. O3-acetyl-L-serine:thiosulfate 2-amino-2-carboxyethyltransferase (reducing, L-cysteine-forming), EC 2.5.1.47, 2.5.1.49
   H2S2O3 + O-Acetyl-L-serine + trdrd → Acetate + H+ + Sulfite + L-Cysteine + trdox  (cytosol)
   Genes: SL103_RS22555 and SL103_RS18575 and SL103_RS04775

glycerol-3-phosphate to cytochrome bo oxidase electron transfer
1. sn-glycerol 3-phosphate:ubiquinone-8 oxidoreductase, EC 1.1.5.3, 1.1.99.5
   Glycerol-3-phosphate + Ubiquinone-8 → Glycerone-phosphate + Ubiquinol-8  (cytosol)
   Genes: SL103_RS11205
2. anaerobic glycerol-3-phosphate dehydrogenase, EC 1.1.5.3, 1.1.99.5
   Glycerol-3-phosphate + 2-Demethylmenaquinone 8 → Glycerone-phosphate + 2-Demethylmenaquinol 8  (cytosol)
   Genes: SL103_RS11205

(aminomethyl)phosphonate degradation
1. diphosphate phosphohydrolase, EC 3.6.1.1
   H2O + PPi → 2 Phosphate + H+  (cytosol)
   Genes: SL103_RS33425

Methionine Metabolism
1. L-Serine hydro-lyase (adding homocysteine), EC 4.2.1.22
   L-Serine + Homocysteine ⇌ H2O + Cystathionine  (cytosol)
   Genes: SL103_RS03895

Transport, extracellular
1. Na+/Proline-L symporter
   L-Proline [extracellular space] + Na+ [extracellular space] ⇌ L-Proline [cytosol] + Na+ [cytosol]
   Genes: SL103_RS19735
2. calcium transport in/out via proton antiporter, EC 2.A.19.-.-
   Ca2+ [cytosol] + H+ [extracellular space] ⇌ Ca2+ [extracellular space] + H+ [cytosol]
   Genes: SL103_RS24525

Amino acids and related molecules
1. D-O-Phosphoserine phosphohydrolase, EC 3.1.3.3
   H2O + D-O-Phosphoserine → Phosphate + D-Serine  (cytosol)
   Genes: SL103_RS16215

Polycyclic aromatic hydrocarbon degradation
1. 1-hydroxy-2-naphthoate,NADH:oxygen oxidoreductase (2-hydroxylating, decarboxylating), EC 1.14.13.1, 1.14.13.135
   NADH + O2 + 2 H+ + 1-Hydroxy-2-naphthoate → H2O + NAD + CO2 + 1,2-Naphthalenediol  (cytosol)
   Genes: SL103_RS23175 and SL103_RS23985 and SL103_RS25830

Transport, Vacuolar
1. H2Ot5
   H2O [cytosol] → H2O [extracellular space]
2. GLUt2
   L-Glutamate [extracellular space] + H+ [extracellular space] ⇌ L-Glutamate [cytosol] + H+ [cytosol]
   Genes: SL103_RS01705

Purine and Pyrimidine Biosynthesis
1. dihydroorotic acid (menaquinone-8), EC 1.3.3.1
   S-Dihydroorotate + Menaquinone 8 → Orotate + Menaquinol 8  (cytosol)
   Genes: SL103_RS12125

Cyanoamino acid metabolism
1. (5-Glutamyl)-peptide:amino-acid 5-glutamyltransferase, EC 2.3.2.2
   L-Glutamate + L-3-Cyanoalanine ⇌ H2O + gamma-Glutamyl-beta-cyanoalanine  (cytosol)
   Genes: SL103_RS24450 and SL103_RS22380

Vitamin B12 metabolism
1. Precorrin 3A + Oxygen <=> Precorrin 3B
   0.5 O2 + H+ + Precorrin 3A ⇌ Precorrin 3B  (cytosol)
   Genes: SL103_RS00580

glycerol degradation I
1. glycerol transport in/out via diffusion reversible
   Glycerol [cytosol] ⇌ Glycerol [extracellular space]
   Genes: SL103_RS13670 and SL103_RS21940 and SL103_RS11215

Butirosin and neomycin biosynthesis
1. FMNH2:NAD+ oxidoreductase, EC 1.5.1.-, 1.5.1.29, 1.5.1.39
   NADH + FMN + 2 H+ → NAD + FMNH2  (cytosol)
   Genes: SL103_RS22875 and SL103_RS24655

catechol degradation to beta-ketoadipate
1. 2,5-Dihydro-5-oxofuran-2-acetate lyase (decyclizing), EC 5.5.1.1
   Muconolactone ⇌ H+ + cis,cis-Muconate  (cytosol)
   Genes: SL103_RS18580

Teichoic acid biosynthesis
1. trans-hexaprenyltranstransferase, EC 2.5.1.-, 2.5.1.30
   Isopentenyldiphosphate + all-trans-Hexaprenyl diphosphate → PPi + H+ + all-trans-Heptaprenyl diphosphate  (cytosol)
   Genes: SL103_RS01940

Peptidoglycan Metabolism
1. Undecaprenyl-diphospho-N-acetylmuramoyl-(N-acetylglucosamine)-, EC 6.3.1.2
   ATP + NH3 + Undecaprenyl-diphospho-N-acetylmuramoyl-(N-acetylglucosamine)-L-alanyl-D-glutamyl-L-lysyl-D-alanyl-D-alanine → ADP + Phosphate + H+ + Undecaprenyl-diphospho-N-acetylmuramoyl-(N-acetylglucosamine)-L-alanyl-D-glutaminyl-L-lysyl-D-alanyl-D-alanine  (cytosol)
   Genes: SL103_RS08300 and SL103_RS08015

Aminobenzoate degradation
1. Acylamide aminohydrolase, EC 3.5.1.4
   H2O + Benzamide → NH3 + Benzoate  (cytosol)
   Genes: SL103_RS14865 and SL103_RS24490

Transport, Outer Membrane Porin
1. FE3t4
   fe3 [extracellular space] → fe3 [cytosol]
   Genes: SL103_RS20420 and SL103_RS15485 and SL103_RS15480 and SL103_RS07860 and SL103_RS17035 and SL103_RS07855
2. Potassium uptake, EC 1.A.1.-.-
   K+ [extracellular space] ⇌ K+ [cytosol]
   Genes: SL103_RS05830

superpathway of chorismate metabolism
1. GTP 7,8-8,9-dihydrolase, EC 3.5.4.16
   H2O + GTP → Formate + H+ + 7,8-Dihydroneopterin 3'-triphosphate  (cytosol)
   Genes: SL103_RS33395 and SL103_RS22630
2. 1,4-dihydroxy-2-naphthoate octaprenyltransferase, EC 2.5.1.74
   1-4-Dihydroxy-2-naphthoate + Farnesylfarnesylgeraniol → CO2 + PPi + 2-Demethylmenaquinol 8  (cytosol)

Citric Acid Cycle
1. fumarate reductase, EC 1.3.99.1
   Fumarate + Menaquinol 8 ⇌ Succinate + Menaquinone 8  (cytosol)
   Genes: (SL103_RS09045 and SL103_RS31375 and SL103_RS30310) or (SL103_RS31370 and SL103_RS31365) or (SL103_RS09045 and SL103_RS09040 and SL103_RS31380 and SL103_RS30315 and SL103_RS31375 and SL103_RS30310)
2. fumarate reductase, EC 1.3.99.1
   Fumarate + 2-Demethylmenaquinol 8 ⇌ Succinate + 2-Demethylmenaquinone 8  (cytosol)
   Genes: (SL103_RS09045 and SL103_RS31375 and SL103_RS30310) or (SL103_RS31370 and SL103_RS31365) or (SL103_RS09045 and SL103_RS09040 and SL103_RS31380 and SL103_RS30315 and SL103_RS31375 and SL103_RS30310)

Dioxin degradation
1. salicylate,NADH:oxygen oxidoreductase (1-hydroxylating, decarboxylating), EC 1.14.13.1
   NADH + O2 + 2 H+ + SALC → H2O + NAD + CO2 + Catechol  (cytosol)
   Genes: SL103_RS23175 and SL103_RS23985 and SL103_RS25830

Oxidoreduction of electron transfer metabolites
1. NADH dehydrogenase (ubiquinone-8 & 3.5 protons), EC 1.6.5.3
   NADH [cytosol] + 4.5 H+ [cytosol] + Ubiquinone-8 [cytosol] ⇌ NAD [cytosol] + 3.5 H+ [extracellular space] + Ubiquinol-8 [cytosol]
   Genes: SL103_RS26135 or (SL103_RS02025 and SL103_RS01850 and SL103_RS02020 and SL103_RS01875 and SL103_RS01880 and SL103_RS02010 and SL103_RS01855 and SL103_RS02050 and SL103_RS01865 and SL103_RS01905 and SL103_RS01890 and SL103_RS01885 and SL103_RS02030 and SL103_RS01910 and SL103_RS02045 and SL103_RS01895 and SL103_RS33330 and SL103_RS02035 and SL103_RS01870 and SL103_RS01860 and SL103_RS02005 and SL103_RS01900 and SL103_RS02040 and SL103_RS01845 and SL103_RS02015)

L-lysine biosynthesis V
1. rxn04660, EC 3.5.1.-
   H2O + N2-Acetyl-L-lysine ⇌ Acetate + L-Lysine  (cytosol)
   Genes: SL103_RS03080

Lipids
1. acyl-CoA dehydrogenase (hexadecanoyl-CoA)
   NADH + H+ + (2E)-Hexadecenoyl-CoA → NAD + Palmitoyl-CoA  (cytosol)
   Genes: SL103_RS23080

glycerol degradation V
1. Phosphoenolpyruvate:glycerone phosphotransferase, EC 2.7.1.121
   Phosphoenolpyruvate + Glycerone ⇌ Pyruvate + Glycerone-phosphate  (cytosol)
   Genes: SL103_RS13135 or SL103_RS13135 or SL103_RS13140 or SL103_RS13145

heterolactic fermentation
1. rxn11040, EC 1.1.1.343, 1.1.1.44
   NAD + 6-Phospho-D-gluconate ⇌ NADH + CO2 + D-Ribulose5-phosphate  (cytosol)
   Genes: SL103_RS16130 and SL103_RS00015

ATP biosynthesis
1. F(1)-ATPase, EC 3.6.3.14, 7.1.2.2
   ADP [cytosol] + Phosphate [cytosol] + 4 H+ [extracellular space] ⇌ H2O [cytosol] + ATP [cytosol] + 3 H+ [cytosol]
   Genes: SL103_RS29070 and SL103_RS29075 and SL103_RS29065 and SL103_RS29060 and SL103_RS29080

Carbohydrates and related molecules
1. 6-phospho-beta-glucosidase
   H2O + Salicin-6P → D-glucose-6-phosphate + Saligenin  (cytosol)
   Genes: SL103_RS06350 and SL103_RS05805

adenosylcobalamin biosynthesis II (aerobic)
1. S-adenosyl-L-methionine:uroporphyrinogen-III C-methyltransferase, EC 2.1.1.107
   S-Adenosyl-L-methionine + UroporphyrinogenIII ⇌ S-Adenosyl-homocysteine + H+ + Precorrin 1  (cytosol)
   Genes: SL103_RS11740 and SL103_RS01515
2. S-adenosyl-L-methionine:precorrin-1 C-methyltransferase, EC 2.1.1.107
   S-Adenosyl-L-methionine + Precorrin 1 ⇌ S-Adenosyl-homocysteine + Precorrin 2  (cytosol)
   Genes: SL103_RS11740 and SL103_RS01515

D-Alanine metabolism
1. alanine racemase, EC 5.1.1.1
   L-Alanine ⇌ D-Alanine  (cytosol)
   Genes: SL103_RS02425
2. D-AlanineD-Alanine ligase (ADP-forming), EC 6.3.2.4
   ATP + 2 D-Alanine → ADP + Phosphate + H+ + Ala-Ala  (cytosol)

Butanoate metabolism
1. Acetoacetate:CoA ligase (AMP-forming), EC 6.2.1.16
   ATP + CoA + Acetoacetate → PPi + AMP + H+ + Acetoacetyl-CoA  (cytosol)
   Genes: (SL103_RS25280 and SL103_RS13700) or (SL103_RS13405 and SL103_RS13915 and SL103_RS15680 and SL103_RS10940 and SL103_RS26590 and SL103_RS02730 and SL103_RS13380 and SL103_RS21610 and SL103_RS06260 and SL103_RS22270 and SL103_RS02575 and SL103_RS25325 and SL103_RS08195 and SL103_RS15665 and SL103_RS12555 and SL103_RS17360 and SL103_RS33910 and SL103_RS20355 and SL103_RS26545 and SL103_RS08610 and SL103_RS01750 and SL103_RS16150 and SL103_RS25280 and SL103_RS05150 and SL103_RS16495 and SL103_RS24075 and SL103_RS23290 and SL103_RS05070 and SL103_RS02740 and SL103_RS13375)

superpathway of methylglyoxal degradation
1. D-lactate dehydrogenase, EC 1.1.-.-, 1.1.2.4, 1.1.5.-
   D-Lactate + Ubiquinone-8 → Pyruvate + Ubiquinol-8  (cytosol)
   Genes: SL103_RS08675

aerobic respiration I (cytochrome c)
1. dihydronicotinamide adenine dinucleotide-coenzyme Q reductase, EC 1.6.5.2, 1.6.5.3, 1.6.5.9
   NADH + H+ + Ubiquinone-8 → NAD + Ubiquinol-8  (cytosol)
   Genes: SL103_RS03830 and SL103_RS21905 and SL103_RS01410
2. fumarate reductase complex (i.e. FRD, involved in anaerobic respiration, repressed in aerobic respiration), EC 1.3.5.1, 1.3.99.1
   Succinate + Ubiquinone-8 ⇌ Fumarate + Ubiquinol-8  (cytosol)
   Genes: (SL103_RS09045 and SL103_RS31375 and SL103_RS30310) or (SL103_RS31370 and SL103_RS31365) or (SL103_RS09045 and SL103_RS09040 and SL103_RS31380 and SL103_RS30315 and SL103_RS31375 and SL103_RS30310)

ophiobolin F biosynthesis
1. geranylgeranyl-diphosphate:isopentenyl-diphosphate transtransferase, EC 2.5.1.81
   Isopentenyldiphosphate + Geranylgeranyl diphosphate → PPi + H+ + pendp  (cytosol)
   Genes: SL103_RS01940

Synthesis and degradation of ketone bodies
1. (R)-3-Hydroxybutanoate:NAD+ oxidoreductase, EC 1.1.1.30
   NAD + (R)-3-Hydroxybutanoate ⇌ NADH + H+ + Acetoacetate  (cytosol)
   Genes: SL103_RS12210 and SL103_RS34690 and SL103_RS12930
2. (S)-3-hydroxy-3-methylglutaryl-CoA acetoacetate-lyase (acetyl-CoA-forming), EC 4.1.3.4
   HMG-CoA ⇌ Acetyl-CoA + Acetoacetate  (cytosol)
   Genes: SL103_RS05395

enterobacterial common antigen biosynthesis
1. UDP-N-acetyl-D-glucosamine:undecaprenyl-phosphate N-acetyl-D-glucosamine phosphotransferase, EC 2.7.8.33
   UDP-N-acetylglucosamine + Undecaprenylphosphate ⇌ UMP + Undecaprenyl diphospho N-acetyl-glucosamine  (cytosol)
   Genes: SL103_RS29105

Quinone Biosynthesis
1. PPTT, EC 2.5.1.-, 2.5.1.33
   Isopentenyldiphosphate + pendp → PPi + H+ + all-trans-Hexaprenyl diphosphate  (cytosol)
   Genes: SL103_RS01940

L-methionine salvage from L-homocysteine
1. S-methylmethionine homocysteine transmethylase, EC 2.1.1.10
   Homocysteine + S-Methyl-L-methionine ⇌ 2 L-Methionine + H+  (cytosol)
   Genes: SL103_RS22895

pyruvate fermentation to hexanol (engineered)
1. trans-2-hexenoyl-CoA  reductase (NAD+), EC 1.3.1.44
   NADH + H+ + (2E)-Hexenoyl-CoA → NAD + Hexanoyl-CoA  (cytosol)
   Genes: SL103_RS23080

pyruvate to cytochrome bo oxidase electron transfer
1. pyruvic (cytochrome b1) dehydrogenase, EC 1.2.2.2, 1.2.5.1
   H2O + Pyruvate + Ubiquinone-8 → CO2 + Acetate + Ubiquinol-8  (cytosol)
   Genes: SL103_RS25400 and SL103_RS25410 and SL103_RS16035

long-chain fatty acid activation
1. acyl-coenzyme A ligase, EC 6.2.1.3
   ATP + CoA + ocdca → PPi + AMP + H+ + strcoa  (cytosol)
   Genes: SL103_RS13405 and SL103_RS13915 and SL103_RS15680 and SL103_RS10940 and SL103_RS26590 and SL103_RS02730 and SL103_RS13380 and SL103_RS21610 and SL103_RS06260 and SL103_RS22270 and SL103_RS02575 and SL103_RS25325 and SL103_RS08195 and SL103_RS15665 and SL103_RS12555 and SL103_RS17360 and SL103_RS33910 and SL103_RS20355 and SL103_RS26545 and SL103_RS08610 and SL103_RS01750 and SL103_RS16150 and SL103_RS25280 and SL103_RS05150 and SL103_RS16495 and SL103_RS24075 and SL103_RS23290 and SL103_RS05070 and SL103_RS02740 and SL103_RS13375
2. acyl-coenzyme A ligase, EC 6.2.1.3
   ATP + CoA + Myristic acid → PPi + AMP + H+ + Myristoyl-CoA  (cytosol)
   Genes: SL103_RS13405 and SL103_RS13915 and SL103_RS15680 and SL103_RS10940 and SL103_RS26590 and SL103_RS02730 and SL103_RS13380 and SL103_RS21610 and SL103_RS06260 and SL103_RS22270 and SL103_RS25325 and SL103_RS02575 and SL103_RS08195 and SL103_RS15665 and SL103_RS12555 and SL103_RS17360 and SL103_RS33910 and SL103_RS20355 and SL103_RS26545 and SL103_RS08610 and SL103_RS01750 and SL103_RS16150 and SL103_RS25280 and SL103_RS05150 and SL103_RS16495 and SL103_RS24075 and SL103_RS23290 and SL103_RS05070 and SL103_RS02740 and SL103_RS13375

L-valine degradation I
1. isobutyryl-CoA dehydrogenase, EC 1.3.8.-
   FADH2 + Methacrylyl-CoA → FAD + H+ + Isobutyryl-CoA  (cytosol)
   Genes: SL103_RS34470

Valine, leucine, and isoleucine metabolism
1. 3-Hydroxy-2-methylpropanoate:NAD+ oxidoreductase, EC 1.1.1.31
   NAD + 3-Hydroxyisobutyrate ⇌ NADH + H+ + 3-Oxo-2-methylpropanoate  (cytosol)
   Genes: SL103_RS26175 and SL103_RS11550 and SL103_RS29015 and SL103_RS23785 and SL103_RS24350 and SL103_RS23430
2. 3-isopropylmalate dehydrogenase
   NAD + 2-Isopropylmalate → NADH + CO2 + 4MOP  (cytosol)

Central Metabolism
1. 2-oxoglutarate synthase (rev), EC 1.2.7.3
   CO2 + H+ + Succinyl-CoA + Reducedferredoxin ⇌ CoA + 2-Oxoglutarate + Oxidizedferredoxin  (cytosol)
   Genes: SL103_RS01975 or SL103_RS01970

Carbon fixation pathways in prokaryotes
1. Succinate:(acceptor) oxidoreductase, EC 1.3.99.1
   Fumarate + FADH2 → FAD + Succinate + H+  (cytosol)
   Genes: SL103_RS31365 or SL103_RS31370 or (SL103_RS09045 and SL103_RS09040 and SL103_RS31380 and SL103_RS30315 and SL103_RS31375 and SL103_RS30310)

superpathway of cytosolic glycolysis (plants), pyruvate dehydrogenase and TCA cycle
1. 2-Oxoglutarate dehydrogenase complex, EC 1.2.1.M9, 1.2.4.2, 1.8.1.4
   NAD + CoA + 2-Oxoglutarate ⇌ NADH + CO2 + Succinyl-CoA  (cytosol)
   Genes: SL103_RS29315 or SL103_RS29315

Channel-type facilitator
1. potassium transport out via proton antiport, EC 2.A.37.-.-
   H+ [extracellular space] + K+ [cytosol] ⇌ H+ [cytosol] + K+ [extracellular space]
   Genes: SL103_RS26715 and SL103_RS26710

Styrene degradation
1. AMID5, EC 3.5.1.4
   H2O + Acrylamide → NH3 + Acrylate  (cytosol)
   Genes: SL103_RS14865 and SL103_RS24490

trehalose biosynthesis I
1. UDPglucose:D-glucose-6-phosphate 1-alpha-D-glucosyltransferase, EC 2.4.1.15
   UDP-glucose + D-glucose-6-phosphate ⇌ UDP + Trehalose 6-phosphate  (cytosol)
   Genes: SL103_RS32270

Inositol Metabolism
1. rxn03931, EC 3.7.1.-
   H2O + DKDI → H+ + DKH  (cytosol)
   Genes: SL103_RS05610

Nucleotide Metabolism
1. adenylate kinase (Inorganic triphosphate)
   AMP + Triphosphate ⇌ ADP + PPi  (cytosol)
   Genes: SL103_RS02315

arsenic detoxification (mammals)
1. arsenite transporter via uniport
   Arsenite [cytosol] ⇌ Arsenite [extracellular space]
   Genes: SL103_RS14730

superpathway of histidine, purine, and pyrimidine biosynthesis
1. (S)-dihydroorotate:quinone oxidoreductase, EC 1.3.3.1, 1.3.5.2
   S-Dihydroorotate + Ubiquinone-8 → Orotate + Ubiquinol-8  (cytosol)
   Genes: SL103_RS12125

Respiration
1. Ferredoxin:NADP+ oxidoreductase, EC 1.18.1.2
   NADP + H+ + Reducedferredoxin ⇌ NADPH + Oxidizedferredoxin  (cytosol)
   Genes: SL103_RS21995

sedoheptulose bisphosphate bypass
1. ATP:Sedoheptulose 7-phosphate 1-phosphotransferase, EC 2.7.1.11
   ATP + Sedoheptulose7-phosphate ⇌ ADP + H+ + Sedoheptulose 1,7-bisphosphate  (cytosol)
   Genes: SL103_RS08670 and SL103_RS20635 and SL103_RS28805

pyruvate fermentation to ethanol II
1. pyruvate carboxy-lyase (acetaldehyde-forming), EC 4.1.1.1
   Pyruvate + H+ ⇌ CO2 + Acetaldehyde  (cytosol)
   Genes: SL103_RS21815

Alternate Carbon
1. S-adenosyl-L-methionine:(E)-prop-1-ene-1,2,3-tricarboxylate 2'-O-methyltransferase, EC 2.1.1.144
   S-Adenosyl-L-methionine + trans-Aconitate ⇌ S-Adenosyl-homocysteine + (E)-3-(Methoxycarbonyl)pent-2-enedioate  (cytosol)
   Genes: SL103_RS03630

superpathway of purine nucleotides de novo biosynthesis II
1. glycinamide ribonucleotide transformylase, EC 2.1.2.-
   ATP + Formate + GAR → ADP + Phosphate + H+ + N-Formyl-GAR  (cytosol)
   Genes: SL103_RS03095

pentose phosphate pathway (oxidative branch) I
1. D-glucose-6-phosphate:NADP+ 1-oxidoreductase, EC 1.1.1.363, 1.1.1.49
   NADP + D-glucose-6-phosphate ⇌ NADPH + H+ + 6-phospho-D-glucono-1-5-lactone  (cytosol)
   Genes: SL103_RS09595

Fatty acid activation
1. fatty-acid--CoA ligase (octadecenoate)
   ATP + CoA + octadecenoate → PPi + AMP + Octadecenoyl-CoA  (cytosol)
   Genes: SL103_RS02740 and SL103_RS13405 and SL103_RS13915 and SL103_RS15680 and SL103_RS10940 and SL103_RS26590 and SL103_RS02730 and SL103_RS13380 and SL103_RS21610 and SL103_RS06260 and SL103_RS22270 and SL103_RS25325 and SL103_RS08195 and SL103_RS15665 and SL103_RS12555 and SL103_RS17360 and SL103_RS33910 and SL103_RS20355 and SL103_RS26545 and SL103_RS08610 and SL103_RS01750 and SL103_RS16150 and SL103_RS25280 and SL103_RS05150 and SL103_RS16495 and SL103_RS24075 and SL103_RS23290 and SL103_RS05070 and SL103_RS02575 and SL103_RS13375

L-lysine biosynthesis I
1. L-Aspartate-4-semialdehyde hydro-lyase (adding pyruvate and cyclizing), EC 4.2.1.52
   Pyruvate + L-Aspartate4-semialdehyde → 2 H2O + H+ + Dihydrodipicolinate  (cytosol)

Lipid A-core biosynthesis (E. coli K-12)
1. heptosyltransferase I (LPS core synthesis), EC 2.4.-.-
   3 H+ + kdo2-lipid a + ADP-L-glycero-D-manno-heptose → ADP + heptosyl-kdo2-lipidA  (cytosol)
2. heptosyltransferase II (LPS core synthesis), EC 2.-.-.-
   ADP-L-glycero-D-manno-heptose + heptosyl-kdo2-lipidA → ADP + heptosyl-heptosyl-kdo2-lipidA  (cytosol)

Fatty acid synthesis
1. b-ketoacyl synthetase (n-C18:1)
   15 NADPH + Acetyl-CoA + 22 H+ + 8 Malonyl-CoA → 7 H2O + 15 NADP + 9 CoA + 8 CO2 + octadecenoate  (cytosol)

superpathway of (Kdo)2-lipid A biosynthesis
1. D-arabinose-5-phosphate aldose-ketose-isomerase, EC 5.3.1.13
   D-Ribulose5-phosphate → D-Arabinose5-phosphate  (cytosol)

Threonine and Lysine Metabolism
1. diaminopimelate dehydrogenase
   NADPH + NH3 + 2 H+ + tetrahydrodipicolinate → NADP + meso-2,6-Diaminopimelate  (cytosol)